One subsystem of 1267754.3 (emmamglass/PATHGENN), a genome-scale metabolic model of Corynebacterium urealyticum DSM 7111: 9 reactions and 22 genes.
The model file names no subsystems; reactions are grouped by the subsystem or pathway that their identifiers have in BiGG, VMH, KEGG or MetaCyc, so a group may be only a fragment of its pathway.
The model names genes by KEGG entries, such as cazo:G3A45_00360. These are probably homologs, not this organism's own genes.

reaction | equation | compartment | EC | gene rule | PMID
Butanoyl-CoA:oxygen 2-oxidoreductase | FAD + Butyryl-CoA <-> Crotonyl-CoA + FADH2 | cytosol | 1.3.3.6, 1.3.8.1, 1.3.99.- | cazo:G3A45_00360 or gta:BCM27_19030 or cur:cu1753 or cur:cu1687 or fre:Franean1_4497 or fnu:FN1424 or rca:Rcas_1889 or cua:CU7111_1778 | -
Probable Enoyl-Coa Hydratase/Isomerase | H2O + Crotonyl-CoA <-> (S)-3-Hydroxybutyryl-CoA | cytosol | 4.2.1.-, 4.2.1.17, 4.2.1.55 | mjd:JDM601_4056 or cur:cu0178 or cur:cu1548 or mcht:MCHIJ_42380 or cua:CU7111_0549 or cua:CU7111_1534 or dex:HWD60_13890 or cmd:B841_12460 | -
Long-Chain-3-Hydroxyacyl-Coa Dehydrogenase | (S)-3-Hydroxybutyryl-CoA + NAD <-> Acetoacetyl-CoA + NADH + H+ | cytosol | 1.1.1.211, 1.1.1.35 | cbw:RR42_s3042 or cur:cu0178 | -
Acetyl-Coa C-Acyltransferase, Putative / 3-Ketoacyl-Coa Thiolase, Putative | 2 Acetyl-CoA <-> CoA + Acetoacetyl-CoA | cytosol | 2.3.1.9 | cur:cu1135 or cur:cu0535 or cur:cu0179 | -
(S)-3-Hydroxybutanoyl-CoA 3-epimerase | (S)-3-Hydroxybutyryl-CoA <-> (R)-3-Hydroxybutanoyl-CoA | cytosol | 5.1.2.3 | cur:cu0178 | -
Lauroyl-CoA:(acceptor) 2,3-oxidoreductase | (2E)-Dodecenoyl-CoA + FADH2 -> Lauroyl-CoA + FAD | cytosol | 1.3.3.6, 1.3.99.-, 1.3.99.13 | gta:BCM27_19030 or cur:cu1753 or cur:cu1687 or fre:Franean1_4497 or rca:Rcas_1889 or cua:CU7111_1778 | -
Octanoyl-CoA:oxygen 2-oxidoreductase | (2E)-Octenoyl-CoA + FADH2 -> Octanoyl-CoA + FAD | cytosol | 1.3.3.6, 1.3.99.-, 1.3.99.13 | gta:BCM27_19030 or cur:cu1753 or cur:cu1687 or fre:Franean1_4497 or rca:Rcas_1889 or cua:CU7111_1778 | -
Decanoyl-CoA:(acceptor) 2,3-oxidoreductase | (2E)-Decenoyl-CoA + FADH2 -> Decanoyl-CoA + FAD | cytosol | 1.3.3.6, 1.3.99.-, 1.3.99.13 | gta:BCM27_19030 or cur:cu1753 or cur:cu1687 or fre:Franean1_4497 or rca:Rcas_1889 or cua:CU7111_1778 | -
primary_alcohol:NAD+ oxidoreductase | 1-Alcohol + NAD <-> NADH + H+ + RCHO | cytosol | 1.1.1.1, 1.1.1.71 | mes:Meso_1317 or cur:cu1829 | -

Genes: cbw:RR42_s3042, cur:cu0178, cazo:G3A45_00360, gta:BCM27_19030, cur:cu1753, cur:cu1687, fre:Franean1_4497, fnu:FN1424, rca:Rcas_1889, cua:CU7111_1778, mjd:JDM601_4056, cur:cu1548, mcht:MCHIJ_42380, cua:CU7111_0549, cua:CU7111_1534, dex:HWD60_13890, cmd:B841_12460, cur:cu1135, cur:cu0535, cur:cu0179, mes:Meso_1317, cur:cu1829

Subsystem: Fatty Acid Degradation